Pathway: Galactose metabolism - Methanosarcina mazei S-6
KEGG pathway mmj00052
Organism: Methanosarcina mazei S-6 (Prokaryotes > Archaea > Methanobacteriota > Methanosarcina)
Projected from a reference pathway through KEGG orthologs, so not all of it need apply to this organism.
Class: Metabolism > Carbohydrate metabolism

Galactose degradation, Leloir pathway, galactose => alpha-D-glucose-1P (module M00632, partly present)
Step 1: D-Galactose => alpha-D-Galactose. Reaction R10619. No gene is listed for this step.
Step 2: alpha-D-Galactose => alpha-D-Galactose 1-phosphate. Reaction R01092. No gene is listed for this step.
Step 3: alpha-D-Galactose 1-phosphate + UDP-glucose <=> UDP-alpha-D-galactose + D-Glucose 1-phosphate. UDP-glucose + alpha-D-Galactose 1-phosphate <=> D-Glucose 1-phosphate + UDP-alpha-D-galactose (R00955, EC 2.7.7.12). Catalysed by UDPglucose--hexose-1-phosphate uridylyltransferase: MSMAS_0723.
Step 4: UDP-alpha-D-galactose <=> UDP-glucose. UDP-glucose <=> UDP-alpha-D-galactose (R00291, EC 5.1.3.2). Catalysed by UDP-glucose 4-epimerase: MSMAS_0170.

Further reactions
  D-Glucose 1-phosphate <=> UDP-glucose. UTP + D-Glucose 1-phosphate <=> Diphosphate + UDP-glucose (R00289, EC 2.7.7.9). Catalysed by UTP--glucose-1-phosphate uridylyltransferase: MSMAS_0171.
  D-Glucose 1-phosphate <=> alpha-D-Glucose 6-phosphate (R00959, EC 5.4.2.2). Catalysed by phosphomannomutase / phosphoglucomutase: MSMAS_3146.
